Published model iND750: Tryptophan metabolism
Organism: Saccharomyces cerevisiae S288C
10 reactions and 6 genes.
The model file names no subsystems; reactions are grouped by the subsystem or pathway that their identifiers have in BiGG, VMH, KEGG or MetaCyc, so a group may be only a fragment of its pathway.

1. acetyl-CoA C-acetyltransferase, mitochondrial (ACACT1m), EC 2.3.1.9
   2 Acetyl-CoA → Acetoacetyl-CoA + CoA  (mitochondria)
   Genes: ERG10

2. aldehyde dehydrogenase (indole-3-acetaldehyde, NAD), mitochondrial (ALDD20xm), EC 1.2.1.3
   H2O + Indole-3-acetaldehyde + NAD+ → 2 H+ + Indole-3-acetate + NADH  (mitochondria)
   Genes: ALD4

3. L-Tryptophan:oxygen 2,3-oxidoreductase (decyclizing) (TRPO2), EC 1.13.11.11, 1.13.11.52
   O2 + L-Tryptophan → L-Formylkynurenine  (cytosol)
   Genes: BNA2

4. N-Formyl-L-kynurenine amidohydrolase (FKYNH), EC 3.5.1.9
   L-Formylkynurenine + H2O → L-Kynurenine + Formate + H+  (cytosol)

5. kynureninase (KYN), EC 3.7.1.3
   L-Kynurenine + H2O → L-Alanine + Anthranilate + H+  (cytosol)
   Genes: BNA5

6. kynurenine 3-monooxygenase (KYN3OX), EC 1.14.13.9
   L-Kynurenine + H+ + NADPH + O2 → H2O + 3-Hydroxy-L-kynurenine + NADP+  (cytosol)
   Genes: BNA4

7. 3-Hydroxy-L-kynurenine hydrolase (HKYNH), EC 3.7.1.3
   H2O + 3-Hydroxy-L-kynurenine → 3-Hydroxyanthranilate + L-Alanine  (cytosol)
   Genes: BNA5

8. 3-hydroxyanthranilate 3,4-dioxygenase (3HAO), EC 1.13.11.6
   3-Hydroxyanthranilate + O2 → 2-Amino-3-carboxymuconate semialdehyde + H+  (cytosol)
   Genes: BNA1

9. picolinic acid decarboxylase (PCLAD), EC 4.1.1.45
   2-Amino-3-carboxymuconate semialdehyde + H+ → 2-Aminomuconate 6-semialdehyde + CO2  (cytosol)

10. aminomuconate-semialdehyde dehydrogenase (AM6SAD), EC 1.2.1.32
   2-Aminomuconate 6-semialdehyde + H2O + NAD+ → 2-Aminomuconate + 2 H+ + NADH  (cytosol)